1009464.3 (emmamglass/PATHGENN): Valine, leucine and isoleucine biosynthesis
Organism: Gardnerella vaginalis HMP9231
3 reactions and 3 genes.
The model file names no subsystems; reactions are grouped by the subsystem or pathway that their identifiers have in BiGG, VMH, KEGG or MetaCyc, so a group may be only a fragment of its pathway.
The model names genes by KEGG entries, such as gvh:HMPREF9231_0773. These are probably homologs, not this organism's own genes.

reaction | equation | compartment | EC | gene rule | PMID
Valine--Pyruvate Aminotransferase | Pyruvate + L-Valine <=> L-Alanine + 3-Methyl-2-oxobutanoate | cytosol | 2.6.1.66 | gvh:HMPREF9231_0773 or gvh:HMPREF9231_0108 | -
Acetolactate Synthase | Pyruvate + H+ + 2-Oxobutyrate <=> CO2 + 2-Aceto-2-hydroxybutanoate | cytosol | 2.2.1.6 | gvh:HMPREF9231_0674 | -
(S)-2-acetolactate pyruvate-lyase (carboxylating) | 2 Pyruvate + H+ => CO2 + (2S)-2-hydroxy-2-methyl-3-oxobutanoate | cytosol | 2.2.1.6, 4.1.3.18 | gvh:HMPREF9231_0674 | -

Genes: gvh:HMPREF9231_0773, gvh:HMPREF9231_0108, gvh:HMPREF9231_0674